One subsystem of Path2Models BMID000000140243, a genome-scale metabolic model of Legionella longbeachae serogroup 1 (strain NSW150): 4 reactions and 2 genes.
The model assigns no subsystems; reactions are grouped by the KEGG pathway of their KEGG reaction, so a group may be only a fragment of its pathway. Arrows are two-way because the pipeline did not curate directions.

- 2 5'-deoxyadenosine + 2 L-methionine zwitterion + a [lipoyl-carrier protein] N6-lipoyl-L-lysine <=> 2 S-adenosyl-L-methionine + Protein N6-(octanoyl)lysine + 2 a sulfur acceptor in the intracellular. protein N6-(octanoyl)lysine:sulfur sulfurtransferase (EC 2.8.1.8), encoded by lipA [LLO_2076].
- apoprotein + octanoyl-[acyl-carrier protein] <=> Protein N6-(octanoyl)lysine + holo-[acyl-carrier protein] in the intracellular. octanoyl-[acp]:protein N6-octanoyltransferase (EC 2.3.1.181), encoded by lipB [LLO_1768].
- holo-[acyl-carrier protein] + a [lipoyl-carrier protein] N6-lipoyl-L-lysine <=> Lipoyl-[acp] + apoprotein in the intracellular. lipoyl-[acp]:protein N6-lipoyltransferase (EC 2.3.1.181), encoded by lipB [LLO_1768].
- 2 5'-deoxyadenosine + 2 L-methionine zwitterion + Lipoyl-[acp] <=> 2 S-adenosyl-L-methionine + 2 a sulfur acceptor + octanoyl-[acyl-carrier protein] in the intracellular. octanoyl-[acp]:sulfur sulfurtransferase (EC 2.8.1.8), encoded by lipA [LLO_2076].

Subsystem: Lipoic acid metabolism